One subsystem of lane122s000515_shovill (franciscozorrilla/soil_auxo), a genome-scale metabolic model of an organism or community that the file does not name: 8 reactions and 9 genes.
The model file names no subsystems; reactions are grouped by the subsystem or pathway that their identifiers have in BiGG, VMH, KEGG or MetaCyc, so a group may be only a fragment of its pathway.

1. Alanine racemase, EC 5.1.1.1
   L-Alanine <=> D-Alanine  (cytosol)
   Genes: contig00003_67

2. L-alanine transaminase, EC 2.6.1.2
   2-Oxoglutarate + L-Alanine <=> L-Glutamate + Pyruvate  (cytosol)
   Genes: contig00002_81

3. Aspartate transaminase, EC 2.6.1.1
   2-Oxoglutarate + L-Aspartate <=> L-Glutamate + Oxaloacetate  (cytosol)
   Genes: contig00003_36

4. L-asparaginase, EC 3.5.1.1, 3.5.1.38, 3.5.5.4
   L-Asparagine + H2O => L-Aspartate + Ammonium  (periplasm)
   Genes: contig00003_28

5. L-asparaginase, EC 3.5.1.1, 3.5.1.38, 3.5.5.4
   L-Asparagine + H2O => L-Aspartate + Ammonium  (cytosol)
   Genes: contig00004_198

6. Asparagine synthase (glutamine-hydrolysing), EC 6.3.5.4
   L-Aspartate + ATP + L-Glutamine + H2O => AMP + L-Asparagine + L-Glutamate + H+ + Diphosphate  (cytosol)
   Genes: contig00001_39 or contig00005_170

7. L-aspartate oxidase, EC 1.4.3.16, 1.4.3.2
   L-Aspartate + H2O + O2 => Hydrogen peroxide + Ammonium + Oxaloacetate  (cytosol)
   Genes: contig00001_294

8. L-aspartase, EC 4.3.1.1
   L-Aspartate => Fumarate + Ammonium  (cytosol)
   Genes: contig00004_197

Subsystem: Alanine and Aspartate Metabolism